# Carbon metabolism - Streptococcus suis ST3 (serotype 3)
KEGG pathway sst01200
Organism: Streptococcus suis ST3 (serotype 3) (Prokaryotes > Bacteria > Bacilli > Streptococcus)
The steps and any description are KEGG's general ones. This genome's genes are matched to them by orthology.
Class: Pathway map

Pentose phosphate pathway (Pentose phosphate cycle) (module M00004, complete in this genome)
Step 1: beta-D-Glucose 6-phosphate => D-Glucono-1,5-lactone 6-phosphate. beta-D-Glucose 6-phosphate + NADP+ <=> D-Glucono-1,5-lactone 6-phosphate + NADPH + H+ (R02736, EC 1.1.1.363, 1.1.1.49). Catalysed by glucose-6-phosphate 1-dehydrogenase: zwf (SSUST3_1203). Alternatively: beta-D-Glucose 6-phosphate + NAD+ <=> D-Glucono-1,5-lactone 6-phosphate + NADH + H+ (R10907, EC 1.1.1.363). Catalysed by glucose-6-phosphate 1-dehydrogenase: zwf.
Step 2: D-Glucono-1,5-lactone 6-phosphate => 6-Phospho-D-gluconate. D-Glucono-1,5-lactone 6-phosphate + H2O <=> 6-Phospho-D-gluconate (R02035, EC 3.1.1.31). Catalysed by 6-phosphogluconolactonase: SSUST3_1356.
Step 3: 6-Phospho-D-gluconate => D-Ribulose 5-phosphate. 6-Phospho-D-gluconate + NADP+ <=> D-Ribulose 5-phosphate + CO2 + NADPH + H+ (R01528, EC 1.1.1.44). Catalysed by 6-phosphogluconate dehydrogenase: SSUST3_1575. Alternatively: 6-Phospho-D-gluconate + NAD+ <=> D-Ribulose 5-phosphate + CO2 + NADH + H+ (R10221, EC 1.1.1.343). Catalysed by 6-phosphogluconate dehydrogenase: SSUST3_1575.
Step 4: D-Ribulose 5-phosphate <=> D-Xylulose 5-phosphate (R01529, EC 5.1.3.1). Catalysed by ribulose-phosphate 3-epimerase: SSUST3_1851.
Step 5: From the product of step 3: D-Ribulose 5-phosphate <=> D-Ribose 5-phosphate. D-Ribose 5-phosphate <=> D-Ribulose 5-phosphate (R01056, EC 5.3.1.6). Catalysed by ribose 5-phosphate isomerase A: rpiA (SSUST3_1313).
Step 6: D-Ribose 5-phosphate + D-Xylulose 5-phosphate <=> Sedoheptulose 7-phosphate + D-Glyceraldehyde 3-phosphate. Sedoheptulose 7-phosphate + D-Glyceraldehyde 3-phosphate <=> D-Ribose 5-phosphate + D-Xylulose 5-phosphate (R01641, EC 2.2.1.1). Catalysed by transketolase: SSUST3_0193, SSUST3_0194, SSUST3_1898.
Step 7: Sedoheptulose 7-phosphate + D-Glyceraldehyde 3-phosphate <=> D-Erythrose 4-phosphate + D-Fructose 6-phosphate (R08575, EC 2.2.1.2). Catalysed by transaldolase: fsaA (SSUST3_0870).
Step 8: D-Erythrose 4-phosphate + D-Xylulose 5-phosphate <=> D-Fructose 6-phosphate + D-Glyceraldehyde 3-phosphate. D-Fructose 6-phosphate + D-Glyceraldehyde 3-phosphate <=> D-Erythrose 4-phosphate + D-Xylulose 5-phosphate (R01067, EC 2.2.1.1). Catalysed by transketolase: SSUST3_0193, SSUST3_0194, SSUST3_1898.
Step 9: D-Fructose 6-phosphate <=> alpha-D-Glucose 6-phosphate. alpha-D-Glucose 6-phosphate <=> D-Fructose 6-phosphate (R13199, EC 5.3.1.9). Catalysed by glucose-6-phosphate isomerase: pgi (SSUST3_1895).
Step 10: alpha-D-Glucose 6-phosphate <=> beta-D-Glucose 6-phosphate (R02739, EC 5.3.1.9). Catalysed by glucose-6-phosphate isomerase: pgi.

Glycolysis (Embden-Meyerhof pathway), glucose => pyruvate (module M00001, complete in this genome)
Step 1: alpha-D-Glucose => alpha-D-Glucose 6-phosphate. ATP + alpha-D-Glucose <=> ADP + alpha-D-Glucose 6-phosphate (R01786, EC 2.7.1.2). Catalysed by glucokinase: SSUST3_0967.
Step 2: alpha-D-Glucose 6-phosphate <=> D-Fructose 6-phosphate. Reaction R13199 (pgi), as in step 9 of module M00004.
Step 3: D-Fructose 6-phosphate => D-Fructose 1,6-bisphosphate. ATP + D-Fructose 6-phosphate <=> ADP + D-Fructose 1,6-bisphosphate (R00756, EC 2.7.1.11). Catalysed by 6-phosphofructokinase 1: pfk (SSUST3_1282).
Step 4: D-Fructose 1,6-bisphosphate <=> Glycerone phosphate + D-Glyceraldehyde 3-phosphate (R01068, EC 4.1.2.13). Catalysed by fructose-bisphosphate aldolase, class II: SSUST3_0347.
Step 5: Glycerone phosphate <=> D-Glyceraldehyde 3-phosphate. D-Glyceraldehyde 3-phosphate <=> Glycerone phosphate (R01015, EC 5.3.1.1). Catalysed by triosephosphate isomerase (TIM): tpiA (SSUST3_0558).
Step 6: D-Glyceraldehyde 3-phosphate <=> 3-Phospho-D-glyceroyl phosphate. D-Glyceraldehyde 3-phosphate + Orthophosphate + NAD+ <=> 3-Phospho-D-glyceroyl phosphate + NADH + H+ (R01061, EC 1.2.1.12). Catalysed by glyceraldehyde 3-phosphate dehydrogenase (phosphorylating): plr (SSUST3_0163).
Step 7: 3-Phospho-D-glyceroyl phosphate <=> 3-Phospho-D-glycerate. ATP + 3-Phospho-D-glycerate <=> ADP + 3-Phospho-D-glyceroyl phosphate (R01512, EC 2.7.2.3). Catalysed by phosphoglycerate kinase: pgk (SSUST3_0165).
Step 8: 3-Phospho-D-glycerate <=> 2-Phospho-D-glycerate. 2-Phospho-D-glycerate <=> 3-Phospho-D-glycerate (R01518, EC 5.4.2.11). Catalysed by 2,3-bisphosphoglycerate-dependent phosphoglycerate mutase: gpmA (SSUST3_1485).
Step 9: 2-Phospho-D-glycerate <=> Phosphoenolpyruvate. 2-Phospho-D-glycerate <=> Phosphoenolpyruvate + H2O (R00658, EC 4.2.1.11). Catalysed by enolase 1/2/3: eno (SSUST3_1361).
Step 10: Phosphoenolpyruvate => Pyruvate. ATP + Pyruvate <=> ADP + Phosphoenolpyruvate (R00200, EC 2.7.1.40). Catalysed by pyruvate kinase: SSUST3_1281.

Serine biosynthesis, glycerate-3P => serine (module M00020, complete in this genome)
Step 1: 3-Phospho-D-glycerate => 3-Phosphonooxypyruvate. 3-Phospho-D-glycerate + NAD+ <=> 3-Phosphonooxypyruvate + NADH + H+ (R01513, EC 1.1.1.95). Catalysed by D-3-phosphoglycerate dehydrogenase / 2-oxoglutarate reductase: SSUST3_0829.
Step 2: 3-Phosphonooxypyruvate => O-Phospho-L-serine. O-Phospho-L-serine + 2-Oxoglutarate <=> 3-Phosphonooxypyruvate + L-Glutamate (R04173, EC 2.6.1.52). Catalysed by phosphoserine aminotransferase: serC (SSUST3_0827).
Step 3: O-Phospho-L-serine => L-Serine. O-Phospho-L-serine + H2O <=> L-Serine + Orthophosphate (R00582, EC 3.1.3.3). Catalysed by phosphoserine phosphatase: SSUST3_1367.

Citrate cycle, first carbon oxidation, oxaloacetate => 2-oxoglutarate (module M00010, complete in this genome)
Step 1: Oxaloacetate + Acetyl-CoA <=> Citrate. Citrate + CoA <=> Acetyl-CoA + H2O + Oxaloacetate (R00351, EC 2.3.3.1, 2.3.3.5). Catalysed by citrate synthase: citZ (SSUST3_1218).
Step 2: Citrate => Isocitrate. Citrate <=> cis-Aconitate + H2O (R01325, EC 4.2.1.3). Catalysed by aconitate hydratase: acnA (SSUST3_1219). Then: Isocitrate <=> cis-Aconitate + H2O (R01900, EC 4.2.1.3). Catalysed by aconitate hydratase: acnA. Alternatively: Citrate <=> Isocitrate (R01324, EC 4.2.1.3). Catalysed by aconitate hydratase: acnA.
Step 3: Isocitrate => 2-Oxoglutarate. Isocitrate + NADP+ <=> Oxalosuccinate + NADPH + H+ (R01899, EC 1.1.1.42). Catalysed by isocitrate dehydrogenase: icd (SSUST3_1217). Then: Oxalosuccinate <=> 2-Oxoglutarate + CO2 (R00268, EC 1.1.1.42). Catalysed by isocitrate dehydrogenase: icd. Alternatively: Isocitrate + NADP+ <=> 2-Oxoglutarate + CO2 + NADPH + H+ (R00267, EC 1.1.1.42). Catalysed by isocitrate dehydrogenase: icd.

Cysteine biosynthesis, serine => cysteine (module M00021, complete in this genome)
Step 1: L-Serine => O-Acetyl-L-serine. L-Serine + Acetyl-CoA <=> O-Acetyl-L-serine + CoA (R00586, EC 2.3.1.30). Catalysed by serine O-acetyltransferase: cysE (SSUST3_1768).
Step 2: O-Acetyl-L-serine + Hydrogen sulfide => L-Cysteine. O-Acetyl-L-serine + Hydrogen sulfide <=> L-Cysteine + Acetate (R00897, EC 2.5.1.47). Catalysed by cysteine synthase: cysM (SSUST3_0430).

Phosphate acetyltransferase-acetate kinase pathway, acetyl-CoA => acetate (module M00579, complete in this genome)
Step 1: Acetyl-CoA <=> Acetyl phosphate. Acetyl-CoA + Orthophosphate <=> CoA + Acetyl phosphate (R00230, EC 2.3.1.8). Catalysed by phosphate acetyltransferase: eutD (SSUST3_1087).
Step 2: Acetyl phosphate <=> Acetate. ATP + Acetate <=> ADP + Acetyl phosphate (R00315, EC 2.7.2.1). Catalysed by acetate kinase: ackA (SSUST3_0143).

Semi-phosphorylative Entner-Doudoroff pathway, gluconate => glycerate-3P (module M00308, partly present)
Step 1: D-Gluconic acid => 2-Dehydro-3-deoxy-D-gluconate. Reaction R01538. No gene is listed for this step.
Step 2: 2-Dehydro-3-deoxy-D-gluconate => 2-Dehydro-3-deoxy-6-phospho-D-gluconate. ATP + 2-Dehydro-3-deoxy-D-gluconate <=> ADP + 2-Dehydro-3-deoxy-6-phospho-D-gluconate (R01541, EC 2.7.1.45). Catalysed by 2-dehydro-3-deoxygluconokinase: SSUST3_1184, SSUST3_1234.
Step 3: 2-Dehydro-3-deoxy-6-phospho-D-gluconate <=> D-Glyceraldehyde 3-phosphate + Pyruvate (R05605, EC 4.1.2.14). Catalysed by 2-dehydro-3-deoxyphosphogluconate aldolase / (4S)-4-hydroxy-2-oxoglutarate aldolase: SSUST3_1181, SSUST3_1233.
Step 4: D-Glyceraldehyde 3-phosphate <=> 3-Phospho-D-glyceroyl phosphate. Reaction R01061 (plr), as in step 6 of module M00001.
Step 5: 3-Phospho-D-glyceroyl phosphate <=> 3-Phospho-D-glycerate. Reaction R01512 (pgk), as in step 7 of module M00001.

Further reactions
Acetyl-CoA => Malonyl-CoA. ATP + Acetyl-CoA + HCO3- <=> ADP + Orthophosphate + Malonyl-CoA (R00742, EC 6.4.1.2). Catalysed by acetyl-CoA carboxylase, biotin carboxylase subunit: accC (SSUST3_1634); acetyl-CoA carboxylase carboxyl transferase subunit alpha: accA (SSUST3_1632); acetyl-CoA carboxylase carboxyl transferase subunit beta: accD (SSUST3_1633); acetyl-CoA carboxylase biotin carboxyl carrier protein: fabE (SSUST3_1636).
Acetoacetyl-CoA <=> Acetyl-CoA. 2 Acetyl-CoA <=> CoA + Acetoacetyl-CoA (R00238, EC 2.3.1.9). Catalysed by acetyl-CoA C-acetyltransferase: atoB (SSUST3_1486).
Phosphoenolpyruvate => Oxaloacetate. Orthophosphate + Oxaloacetate <=> H2O + Phosphoenolpyruvate + CO2 (R00345, EC 4.1.1.31). Catalysed by phosphoenolpyruvate carboxylase: ppc (SSUST3_0554).
D-Erythrose 4-phosphate + Glycerone phosphate => Sedoheptulose 1,7-bisphosphate. Sedoheptulose 1,7-bisphosphate <=> Glycerone phosphate + D-Erythrose 4-phosphate (R01829, EC 4.1.2.13). Catalysed by fructose-bisphosphate aldolase, class II: SSUST3_0347.
Glycine => L-Serine. 5,10-Methylenetetrahydrofolate + Glycine + H2O <=> Tetrahydrofolate + L-Serine (R00945, EC 2.1.2.1). Catalysed by glycine hydroxymethyltransferase: glyA (SSUST3_0986).
Glycine => Ammonia. Glycine + Tetrahydrofolate + NAD+ <=> 5,10-Methylenetetrahydrofolate + Ammonia + CO2 + NADH + H+ (R01221, EC 1.4.1.27). Catalysed by dihydrolipoyl dehydrogenase: acoL (SSUST3_1688).
Formate + Tetrahydrofolate => 10-Formyltetrahydrofolate. Tetrahydrofolate + Formate + ATP <=> ADP + Orthophosphate + 10-Formyltetrahydrofolate (R00943, EC 6.3.4.3). Catalysed by formate--tetrahydrofolate ligase: fhs (SSUST3_0853).
10-Formyltetrahydrofolate => 5,10-Methenyltetrahydrofolate. 5,10-Methenyltetrahydrofolate + H2O <=> 10-Formyltetrahydrofolate + H+ (R01655, EC 3.5.4.9). Catalysed by methylenetetrahydrofolate dehydrogenase (NADP+) / methenyltetrahydrofolate cyclohydrolase: folD (SSUST3_0518).
5,10-Methenyltetrahydrofolate => 5,10-Methylenetetrahydrofolate. 5,10-Methylenetetrahydrofolate + NADP+ <=> 5,10-Methenyltetrahydrofolate + NADPH (R01220, EC 1.5.1.5). Catalysed by methylenetetrahydrofolate dehydrogenase (NADP+) / methenyltetrahydrofolate cyclohydrolase: folD.
5,10-Methylenetetrahydrofolate => 5-Methyltetrahydrofolate. 5-Methyltetrahydrofolate + NAD+ <=> 5,10-Methylenetetrahydrofolate + NADH + H+ (R07168, EC 1.5.1.54). Catalysed by methylenetetrahydrofolate reductase (NADH): metF (SSUST3_1616).
Dihydrolipoylprotein => Lipoylprotein. Dihydrolipoylprotein + NAD+ <=> Lipoylprotein + NADH + H+ (R03815, EC 1.8.1.4). Catalysed by dihydrolipoyl dehydrogenase: acoL.
D-Ribose 5-phosphate <=> 5-Phospho-alpha-D-ribose 1-diphosphate. ATP + D-Ribose 5-phosphate <=> AMP + 5-Phospho-alpha-D-ribose 1-diphosphate (R01049, EC 2.7.6.1). Catalysed by ribose-phosphate pyrophosphokinase: SSUST3_0024, prsA2 (SSUST3_1092).
(Z)-But-2-ene-1,2,3-tricarboxylate <=> (2S,3R)-3-Hydroxybutane-1,2,3-tricarboxylate. (2S,3R)-3-Hydroxybutane-1,2,3-tricarboxylate <=> (Z)-But-2-ene-1,2,3-tricarboxylate + H2O (R04425, EC 4.2.1.99). Catalysed by aconitate hydratase A / 2-methylisocitrate dehydratase: acnA.
Pyruvate => Acetyl-CoA. Pyruvate + CoA + NAD+ <=> Acetyl-CoA + CO2 + NADH + H+ (R00209, EC 1.2.1.104). Catalysed by pyruvate dehydrogenase E1 component subunit alpha: pdhA (SSUST3_1691); pyruvate dehydrogenase E1 component subunit beta: SSUST3_1690; dihydrolipoyl dehydrogenase: acoL; pyruvate dehydrogenase E2 component (dihydrolipoyllysine-residue acetyltransferase): SSUST3_1689.
2-Oxoglutarate => Succinyl-CoA. 2-Oxoglutarate + CoA + NAD+ <=> Succinyl-CoA + CO2 + NADH + H+ (R08549, EC 1.2.1.105). Catalysed by dihydrolipoyl dehydrogenase: acoL.
alpha-D-Glucose 6-phosphate <=> beta-D-Fructose 6-phosphate (R02740, EC 5.3.1.9). Catalysed by glucose-6-phosphate isomerase: pgi.
L-Serine => Ammonia + Pyruvate. L-Serine <=> Pyruvate + Ammonia (R00220, EC 4.3.1.17, 4.3.1.19). Catalysed by L-serine dehydratase: sdhB (SSUST3_1991), sdhA (SSUST3_1992); threonine dehydratase: SSUST3_1733.
Ammonia => Carbamoyl phosphate. ATP + Ammonia + HCO3- <=> ADP + Carbamoyl phosphate + H2O (R00150, EC 2.7.2.2). Catalysed by carbamate kinase: SSUST3_0782.

Modules complete in this genome
Serine biosynthesis, glycerate-3P => serine (M00020)
Cysteine biosynthesis, serine => cysteine (M00021)
Citrate cycle, first carbon oxidation, oxaloacetate => 2-oxoglutarate (M00010)
Glycolysis, core module involving three-carbon compounds (M00002)
Pentose phosphate pathway (Pentose phosphate cycle) (M00004)
PRPP biosynthesis, ribose-5P => PRPP (M00005)
Pentose phosphate pathway, oxidative phase, glucose-6P => ribulose-5P (M00006)
Glycolysis (Embden-Meyerhof pathway), glucose => pyruvate (M00001)
Pentose phosphate pathway, non-oxidative phase, fructose-6P => ribose-5P (M00007)
Phosphate acetyltransferase-acetate kinase pathway, acetyl-CoA => acetate (M00579)
Pyruvate oxidation, pyruvate => acetyl-CoA (M00307)
